One subsystem of 23974 (SBRG/Pseudomonas_putida_GEMs), a genome-scale metabolic model of an organism or community that the file does not name: 5 reactions and 5 genes.
The model file names no subsystems; reactions are grouped by the subsystem or pathway that their identifiers have in BiGG, VMH, KEGG or MetaCyc, so a group may be only a fragment of its pathway.

1. Glycolate oxidase, EC 1.1.3.15
   Glycolate + O2 → Glyoxylate + Hydrogen peroxide  (cytosol)
   Genes: PP_3745 and PP_3746 and PP_3747

2. glyoxylate oxidase, EC 1.2.3.5
   Glyoxylate + H2O + O2 → Hydrogen peroxide + H+ + Oxalate  (cytosol)

3. glycine oxidase, EC 1.4.3.19, 1.4.3.3
   Glycine + H2O + O2 → Glyoxylate + Hydrogen peroxide + Ammonium  (cytosol)
   Genes: PP_0612

4. Tartrate dehydrogenase, EC 1.1.1.93
   NAD+ + Meso Tartaric acid ⇌ H+ + NADH + Oxaloglycolate  (cytosol)
   Genes: ycsA
   Rhea 16460, 16458; KEGG R02545; MetaNetX MNXR104721

5. Tartrate dehydrogenase, EC 1.1.1.93
   NAD+ + L-tartrate ⇌ H+ + NADH + Oxaloglycolate  (cytosol)
   Genes: ycsA
   Rhea 15211, 15210; KEGG R06180; MetaNetX MNXR104720

Genes: PP_3745, PP_3746, PP_3747, PP_0612, ycsA

Subsystem: Glyoxylate and dicarboxylate metabolism